One subsystem of Achromobacter xylosoxidans GCA_013282235.1 (cristalzucsd/Achromobacter_xylosoxidans), a genome-scale metabolic model of Achromobacter xylosoxidans: 35 reactions and 32 genes.
The model file names no subsystems; reactions are grouped by the subsystem or pathway that their identifiers have in BiGG, VMH, KEGG or MetaCyc, so a group may be only a fragment of its pathway.

1. Acetylornithine deacetylase, EC 3.5.1.16, 3.5.1.14
   N2-Acetyl-L-ornithine + H2O -> Acetate + Ornithine  (cytoplasm)
   Genes: G_QKI70693__46__1 [QKI70693.1] or G_QKI71112__46__1 [QKI71112.1]

2. Ornithine carbamoyltransferase, EC 2.1.3.3
   Carbamoyl phosphate + Ornithine <-> L-Citrulline + H+ + Phosphate  (cytoplasm)
   Genes: G_QKI72198__46__1 [QKI72198.1]

3. Argininosuccinate synthase, EC 6.3.4.5
   L-Citrulline + L-Aspartate + ATP -> H+ + N(omega)-(L-Arginino)succinate + Diphosphate + AMP  (cytoplasm)
   Genes: G_QKI72193__46__1 [QKI72193.1]

4. Argininosuccinate lyase, EC 4.3.2.1
   N(omega)-(L-Arginino)succinate <-> L-Arginine + Fumarate  (cytoplasm)
   Genes: G_QKI72652__46__1 [QKI72652.1] or G_QKI69990__46__1 [QKI69990.1]

5. Arginine decarboxylase, EC 4.1.1.19
   H+ + L-Arginine -> Agmatine + CO2  (cytoplasm)
   Genes: G_QKI69933__46__1 [QKI69933.1]

6. Agmatinase, EC 3.5.3.11
   H2O + Agmatine -> Urea + Putrescine  (cytoplasm)
   Genes: G_QKI70835__46__1 [QKI70835.1]

7. Putrescine Transaminase, EC 2.6.1.29, 2.6.1.82
   2-Oxoglutarate + Putrescine -> 4-Aminobutanal + L-Glutamate  (cytoplasm)
   Genes: G_QKI72199__46__1 [QKI72199.1]

8. Aminobutyraldehyde dehydrogenase, EC 1.2.1.19, 1.2.1.3, 1.2.1.-
   4-Aminobutanal + Nicotinamide adenine dinucleotide + H2O -> 2 H+ + 4-Aminobutanoate + Nicotinamide adenine dinucleotide - reduced  (cytoplasm)
   Genes: G_QKI72256__46__1 [QKI72256.1]

9. 4-aminobutyrate transaminase, EC 2.6.1.19
   2-Oxoglutarate + 4-Aminobutanoate -> L-Glutamate + Succinic semialdehyde  (cytoplasm)
   Genes: G_QKI68973__46__1 [QKI68973.1]

10. Acetylornithine transaminase, EC 2.6.1.11
   2-Oxoglutarate + N2-Acetyl-L-ornithine <-> N-Acetyl-L-glutamate 5-semialdehyde + L-Glutamate  (cytoplasm)
   Genes: G_QKI70652__46__1 [QKI70652.1] or G_QKI72199__46__1 [QKI72199.1]

11. N-acetyl-g-glutamyl-phosphate reductase, EC 1.2.1.38
   N-Acetyl-L-glutamate 5-semialdehyde + Phosphate + Nicotinamide adenine dinucleotide phosphate <-> H+ + Nicotinamide adenine dinucleotide phosphate - reduced + N-Acetyl-L-glutamyl 5-phosphate  (cytoplasm)
   Genes: G_QKI71209__46__1 [QKI71209.1] or G_QKI73261__46__1 [QKI73261.1] or G_QKI73261__46__1 [QKI73261.1]

12. N-acetylglutamate synthase, EC 2.3.1.1
   Acetyl-CoA + L-Glutamate -> H+ + N-Acetyl-L-glutamate + Coenzyme A  (cytoplasm)
   Genes: G_QKI72221__46__1 [QKI72221.1] or G_QKI72221__46__1 [QKI72221.1]

13. Acetylglutamate kinase, EC 2.7.2.8
   ATP + N-Acetyl-L-glutamate -> ADP + N-Acetyl-L-glutamyl 5-phosphate  (cytoplasm)
   Genes: G_QKI70281__46__1 [QKI70281.1]

14. Glutamate 5-kinase, EC 2.7.2.11
   ATP + L-Glutamate -> ADP + L-Glutamate 5-phosphate  (cytoplasm)
   Genes: G_QKI70207__46__1 [QKI70207.1]

15. Glutamate-5-semialdehyde dehydrogenase, EC 1.2.1.41
   H+ + Nicotinamide adenine dinucleotide phosphate - reduced + L-Glutamate 5-phosphate -> Phosphate + Nicotinamide adenine dinucleotide phosphate + L-Glutamate 5-semialdehyde  (cytoplasm)
   Genes: G_QKI69321__46__1 [QKI69321.1]

16. L-glutamate 5-semialdehyde dehydratase (spontaneous)
   L-Glutamate 5-semialdehyde -> H+ + 1-Pyrroline-5-carboxylate + H2O  (cytoplasm)
   Genes: none (spontaneous)

17. Pyrroline-5-carboxylate reductase, EC 1.5.1.2
   2 H+ + 1-Pyrroline-5-carboxylate + Nicotinamide adenine dinucleotide phosphate - reduced -> Nicotinamide adenine dinucleotide phosphate + L-Proline  (cytoplasm)
   Genes: G_QKI73016__46__1 [QKI73016.1] or G_QKI70091__46__1 [QKI70091.1]

18. Proline dehydrogenase (q8)
   Ubiquinone-8 + L-Proline -> H+ + Ubiquinol-8 + 1-Pyrroline-5-carboxylate  (cytoplasm)
   Genes: G_QKI68582__46__1 [QKI68582.1]

19. 1-pyrroline-5-carboxylate dehydrogenase, EC 1.5.1.12, 1.2.1.88
   Nicotinamide adenine dinucleotide + 1-Pyrroline-5-carboxylate + 2 H2O -> H+ + L-Glutamate + Nicotinamide adenine dinucleotide - reduced  (cytoplasm)
   Genes: G_QKI68582__46__1 [QKI68582.1]

20. Succinate-semialdehyde dehydrogenase (NAD), EC 1.2.1.16, 1.2.1.24
   Nicotinamide adenine dinucleotide + H2O + Succinic semialdehyde -> 2 H+ + Succinate + Nicotinamide adenine dinucleotide - reduced  (cytoplasm)
   Genes: G_QKI68974__46__1 [QKI68974.1]

21. Succinate-semialdehyde dehydrogenase (NADP), EC 1.2.1.79, 1.2.1.16
   Nicotinamide adenine dinucleotide phosphate + H2O + Succinic semialdehyde -> 2 H+ + Succinate + Nicotinamide adenine dinucleotide phosphate - reduced  (cytoplasm)
   Genes: G_QKI68974__46__1 [QKI68974.1]

22. Gamma-hydroxybutyrate dehydrogenase (NADH), EC 1.1.1.61
   H+ + Nicotinamide adenine dinucleotide - reduced + Succinic semialdehyde <-> Gamma-hydroxybutyrate + Nicotinamide adenine dinucleotide  (cytoplasm)
   Genes: G_QKI72810__46__1 [QKI72810.1]

23. Spermidine synthase, EC 2.5.1.16
   S-Adenosylmethioninamine + Putrescine -> H+ + 5-Methylthioadenosine + Spermidine  (cytoplasm)
   Genes: G_QKI69276__46__1 [QKI69276.1]

24. Spermidine acetyltransferase, EC 2.3.1.57
   Acetyl-CoA + Spermidine -> H+ + N1-Acetylspermidine + Coenzyme A  (cytoplasm)
   Genes: G_QKI72637__46__1 [QKI72637.1]

25. Spermidine acetyltransferase (N8), EC 2.6.1.29, 2.3.1.57
   Acetyl-CoA + Spermidine -> H+ + N8-Acetylspermidine + Coenzyme A  (cytoplasm)
   Genes: G_QKI72637__46__1 [QKI72637.1]

26. Glutathionylspermidine synthetase, EC 6.3.1.8, 6.3.1.9
   Reduced glutathione + ATP + Spermidine -> H+ + ADP + Phosphate + Glutathionylspermidine  (cytoplasm)
   Genes: G_QKI71061__46__1 [QKI71061.1]

27. Glutathionylspermidine amidase, EC 3.5.1.-, 3.5.1.78
   Glutathionylspermidine + H2O -> Reduced glutathione + Spermidine  (cytoplasm)
   Genes: G_QKI71061__46__1 [QKI71061.1]

28. Ornithine Decarboxylase, EC 4.1.1.17
   H+ + Ornithine -> Putrescine + CO2  (cytoplasm)
   Genes: G_QKI69933__46__1 [QKI69933.1]

29. Succinylornithine transaminase, EC 2.6.1.81
   2-Oxoglutarate + N2-Succinyl-L-ornithine -> N2-Succinyl-L-glutamate 5-semialdehyde + L-Glutamate  (cytoplasm)
   Genes: G_QKI70652__46__1 [QKI70652.1]

30. Succinylglutamic semialdehyde dehydrogenase, EC 1.2.1.71
   N2-Succinyl-L-glutamate 5-semialdehyde + Nicotinamide adenine dinucleotide + H2O -> 2 H+ + N2-Succinyl-L-glutamate + Nicotinamide adenine dinucleotide - reduced  (cytoplasm)
   Genes: G_QKI70865__46__1 [QKI70865.1]

31. Carbamoyl-phosphate synthase (glutamine-hydrolysing), EC 6.3.5.5
   2 ATP + L-Glutamine + Bicarbonate + H2O -> 2 H+ + 2 ADP + Phosphate + L-Glutamate + Carbamoyl phosphate  (cytoplasm)
   Genes: G_QKI69398__46__1 [QKI69398.1] and G_QKI69399__46__1 [QKI69399.1]

32. Arginine decarboxylase, EC 4.1.1.19
   H+ + L-Arginine -> Agmatine + CO2  (periplasm)
   Genes: G_QKI69933__46__1 [QKI69933.1]

33. Aminopeptidase (pro-gly)
   L-Prolinylglycine + H2O -> Glycine + L-Proline  (cytoplasm)
   Genes: G_QKI72120__46__1 [QKI72120.1] or G_QKI71844__46__1 [QKI71844.1]

34. Adenosylmethionine decarboxylase, EC 4.1.1.50
   H+ + S-Adenosyl-L-methionine -> S-Adenosylmethioninamine + CO2  (cytoplasm)
   Genes: G_QKI69271__46__1 [QKI69271.1]

35. Aminopropylcadaverine synthase, EC 2.5.1.16
   1,5-Diaminopentane + S-Adenosylmethioninamine -> H+ + 5-Methylthioadenosine + N-3-aminopropyl-1,5-diaminopentane  (cytoplasm)
   Genes: G_QKI69276__46__1 [QKI69276.1]

Subsystem: Arginine and proline metabolism